One subsystem of AGORA2 Streptococcus pneumoniae 2070005, a genome-scale metabolic model of Streptococcus pneumoniae 2070005, version 2.01: 5 reactions and 3 genes.

1. Chloramphenicol Microbiota nitroreduction
   Chloramphenicol + proton + Nicotinamide adenine dinucleotide phosphate - reduced <-> Water + Nicotinamide adenine dinucleotide phosphate + Nitrosochloramphenicol  (cytosol)
   Genes: 914139.3.637.peg

2. Clonazepam Microbiota nitroreduction
   Clonazepam + 3 proton + 3 Nicotinamide adenine dinucleotide phosphate - reduced <-> 7-Aminoclonazepam + 2 Water + 3 Nicotinamide adenine dinucleotide phosphate  (cytosol)
   Genes: 914139.3.637.peg

3. Cytidine Deaminase (Gemcitabine)
   Gemcitabine + Water + proton -> 2,2-Difluorodeoxyuridine + Ammonium  (cytosol)
   Genes: 914139.3.848.peg

4. B-Galactosidase (Lactulose), Extracellular
   Water + Lactulose -> D-Fructose + D-Galactose  (extracellular space)
   Genes: 914139.3.662_8.peg

5. Nitrazepam Microbiota nitroreduction
   3 proton + 3 Nicotinamide adenine dinucleotide phosphate - reduced + Nitrazepam, Benzalin, Neozepam <-> 7-Amino Nitrozepam + 2 Water + 3 Nicotinamide adenine dinucleotide phosphate  (cytosol)
   Genes: 914139.3.637.peg

Subsystem: Drug metabolism